# Cardiolipin Biosynthesis CL(i-13:0/16:0/16:0/25:0) (SMP0315331)

Organism: Mus musculus
Category: Metabolite Pathway / Metabolic

## Summary
Cardiolipin (CL) is an important component of the inner mitochondrial membrane where it constitutes about 20% of the total lipid composition. It is essential for the optimal function of numerous enzymes that are involved in mitochondrial energy metabolism (Wikipedia). Cardiolipin biosynthesis occurs mainly in the mitochondria, but there also exists an alternative synthesis route for CDP-diacylglycerol that takes place in the endoplasmic reticulum. This second route may supplement this pathway. All membrane-localized enzymes are coloured dark green in the image. First, dihydroxyacetone phosphate (or glycerone phosphate) from glycolysis is used by the cytosolic enzyme glycerol-3-phosphate dehydrogenase [NAD(+)] to synthesize sn-glycerol 3-phosphate. Second, the mitochondrial outer membrane enzyme glycerol-3-phosphate acyltransferase esterifies an acyl-group to the sn-1 position of sn-glycerol 3-phosphate to form 1-acyl-sn-glycerol 3-phosphate (lysophosphatidic acid or LPA). Third, the enzyme 1-acyl-sn-glycerol-3-phosphate acyltransferase converts LPA into phosphatidic acid (PA or 1,2-diacyl-sn-glycerol 3-phosphate) by esterifying an acyl-group to the sn-2 position of the glycerol backbone. PA is then transferred to the inner mitochondrial membrane to continue cardiolipin synthesis. Fourth, magnesium-dependent phosphatidate cytidylyltransferase catalyzes the conversion of PA into CDP-diacylglycerol. Fifth, CDP-diacylglycerol--glycerol-3-phosphate 3-phosphatidyltransferase synthesizes phosphatidylglycerophosphate (PGP). Sixth, phosphatidylglycerophosphatase and protein-tyrosine phosphatase dephosphorylates PGP to form phosphatidylglycerol (PG). Last, cardiolipin synthase catalyzes the synthesis of cardiolipin by transferring a phosphatidyl group from a second CDP-diacylglycerol to PG. It requires a divalent metal cation cofactor.

## References
PMID 3027100, PMID 3755721, PMID 3015943, PMID 1721057, PMID 16682971, PMID 16141072